One subsystem of 1382927.3 (emmamglass/Bacterial_Pathogens_GENRE_Database), a genome-scale metabolic model of Helicobacter pylori oki898: 16 reactions and 10 genes.
The model file names no subsystems; reactions are grouped by the subsystem or pathway that their identifiers have in BiGG, VMH, KEGG or MetaCyc, so a group may be only a fragment of its pathway.
Gene identifiers with a prefix, such as hmr:Hipma_0927, appear to be sequence matches in KEGG and can belong to other species.

1. Phosphatidylcholine phosphatidohydrolase, EC 3.1.4.4
   Lecithin + H2O ⇌ Choline + H+ + 1,2-diacyl-sn-glycerol 3-phosphate  (cytosol)
   Genes: hmr:Hipma_0927

2. Phosphatidylethanolamine phosphatidohydrolase, EC 3.1.4.4
   Phosphatidylethanolamine + H2O ⇌ 1,2-diacyl-sn-glycerol 3-phosphate + H+ + Aminoethanol  (cytosol)
   Genes: hmr:Hipma_0927

3. CTP:phosphatidate cytidyltransferase, EC 2.7.7.41
   CTP + 1,2-diacyl-sn-glycerol 3-phosphate ⇌ PPi + CDP-diacylglycerol  (cytosol)
   Genes: hpyj:HPOKI898_01375

4. CDPdiacylglycerol:sn-glycerol-3-phosphate 3-phosphatidyltransferase, EC 2.7.8.5
   Glycerol-3-phosphate + CDP-diacylglycerol ⇌ CMP + H+ + Phosphatidylglycerophosphate  (cytosol)
   Genes: hpyj:HPOKI898_02465

5. Phosphatidylglycerophosphate phosphohydrolase, EC 3.1.3.27
   Phosphatidylglycerophosphate + H2O ⇌ Phosphate + Phosphatidylglycerol  (cytosol)
   Genes: hpyb:HPOKI102_03370

6. cardiolipin synthase, EC 2.7.8.-
   2 Phosphatidylglycerol ⇌ Glycerol + Cardiolipin  (cytosol)
   Genes: acit:HPK19_19135

7. CDPdiacylglycerol phosphatidylhydrolase, EC 3.6.1.26
   H2O + CDP-diacylglycerol ⇌ CMP + 2 H+ + 1,2-diacyl-sn-glycerol 3-phosphate  (cytosol)
   Genes: hpyf:HPOKI422_02660

8. 1.1.1.8-RXN, EC 1.1.1.94
   Glycerol-3-phosphate + NAD ⇌ NADH + H+ + Glycerone-phosphate  (cytosol)
   Genes: hpyb:HPOKI102_05030

9. Glycerol-3-Phosphate Dehydrogenase (Nad(P)+)-(Nadp), EC 1.1.1.94
   NADP + Glycerol-3-phosphate ⇌ NADPH + H+ + Glycerone-phosphate  (cytosol)
   Genes: hpyb:HPOKI102_05030

10. Phosphatidylcholine 2-acylhydrolase, EC 3.1.1.4
   H2O + Lecithin ⇌ Fatty acid + H+ + 2-Lysolecithin  (cytosol)
   Genes: hpyb:HPOKI102_04520

11. Phosphatidylcholine 1-acylhydrolase, EC 3.1.1.32
   H2O + Lecithin ⇌ 3-Lysolecithin + H+ + Fatty acid  (cytosol)
   Genes: hpyb:HPOKI102_04520

12. Phosphatidylserine 1-acylhydrolase, EC 3.1.1.32
   ps_BS + H2O ⇌ 2-Acyl-sn-glycero-3-phosphoserine + Carboxylic acid + H+  (cytosol)
   Genes: hpyb:HPOKI102_04520

13. Phosphatidylethanolamine 2-acylhydrolase, EC 3.1.1.4
   H2O + Phosphatidylethanolamine ⇌ L-2-Lysophosphatidylethanolamine + Carboxylic acid + H+  (cytosol)
   Genes: hpyb:HPOKI102_04520

14. Phosphatidylethanolamine 1-acylhydrolase, EC 3.1.1.32
   H2O + Phosphatidylethanolamine ⇌ L-1-Lysophosphatidylethanolamine + Carboxylic acid + H+  (cytosol)
   Genes: hpyb:HPOKI102_04520

15. Phsophatidyl-L-serine carboxy-lyase, EC 4.1.1.65
   H+ + ps_BS ⇌ CO2 + Phosphatidylethanolamine  (cytosol)
   Genes: lbj:LBJ_1632 or hpyb:HPOKI102_00475

16. 2,3-bis-(O-phytanyl)-sn-glycerol 1-phosphate:acceptor oxidoreductase, EC 1.3.99.34
   A + (2S)-2,3-bis{[(3R,7R,11R)-3,7,11,15-tetramethylhexadecyl]oxy}propyl phosphate ⇌ 2,3-Bis-O-(geranylgeranyl)glycerol 1-phosphate + AH2  (cytosol)

Subsystem: Glycerophospholipid metabolism